ecModel (SysBioChalmers/EnzymeConstrained_humanModels): Vitamin E metabolism (part 2 of 3)
Organism: Homo sapiens
319 reactions and 28 genes.

106. (No3) (HMR_6473No3)
   2.3837e-06 prot_P40939 [extracellular] + pmet_HMR_6473 [mitochondria] -> 5-carboxy-gamma-chromanol [mitochondria] + acetyl-CoA [mitochondria] + AMP [mitochondria] + H2O2 [mitochondria] + NADH [mitochondria] + PPi [mitochondria]
   Genes: HADHA

107. (No4) (HMR_6473No4)
   12.8601 prot_O15254 [extracellular] + pmet_HMR_6473 [mitochondria] -> 5-carboxy-gamma-chromanol [mitochondria] + acetyl-CoA [mitochondria] + AMP [mitochondria] + H2O2 [mitochondria] + NADH [mitochondria] + PPi [mitochondria]
   Genes: ACOX3

108. (No5) (HMR_6473No5)
   8.4175e-07 prot_O00154 [extracellular] + pmet_HMR_6473 [mitochondria] -> 5-carboxy-gamma-chromanol [mitochondria] + acetyl-CoA [mitochondria] + AMP [mitochondria] + H2O2 [mitochondria] + NADH [mitochondria] + PPi [mitochondria]
   Genes: ACOT7

109. (No6) (HMR_6473No6)
   1.5964e-07 prot_O14734 [extracellular] + pmet_HMR_6473 [mitochondria] -> 5-carboxy-gamma-chromanol [mitochondria] + acetyl-CoA [mitochondria] + AMP [mitochondria] + H2O2 [mitochondria] + NADH [mitochondria] + PPi [mitochondria]
   Genes: ACOT8

110. (No7) (HMR_6473No7)
   8.4175e-07 prot_P49753 [extracellular] + pmet_HMR_6473 [mitochondria] -> 5-carboxy-gamma-chromanol [mitochondria] + acetyl-CoA [mitochondria] + AMP [mitochondria] + H2O2 [mitochondria] + NADH [mitochondria] + PPi [mitochondria]
   Genes: ACOT2

111. (No8) (HMR_6473No8)
   4.9017e-08 prot_P30084 [extracellular] + pmet_HMR_6473 [mitochondria] -> 5-carboxy-gamma-chromanol [mitochondria] + acetyl-CoA [mitochondria] + AMP [mitochondria] + H2O2 [mitochondria] + NADH [mitochondria] + PPi [mitochondria]
   Genes: ECHS1

112. (No9) (HMR_6473No9)
   4.6296e-05 prot_Q6PCB7 [extracellular] + pmet_HMR_6473 [mitochondria] -> 5-carboxy-gamma-chromanol [mitochondria] + acetyl-CoA [mitochondria] + AMP [mitochondria] + H2O2 [mitochondria] + NADH [mitochondria] + PPi [mitochondria]
   Genes: SLC27A1

113. (No10) (HMR_6473No10)
   1.4172e-06 prot_P51659 [extracellular] + pmet_HMR_6473 [mitochondria] -> 5-carboxy-gamma-chromanol [mitochondria] + acetyl-CoA [mitochondria] + AMP [mitochondria] + H2O2 [mitochondria] + NADH [mitochondria] + PPi [mitochondria]
   Genes: HSD17B4

114. (No11) (HMR_6473No11)
   1.8769e-05 prot_P55084 [extracellular] + pmet_HMR_6473 [mitochondria] -> 5-carboxy-gamma-chromanol [mitochondria] + acetyl-CoA [mitochondria] + AMP [mitochondria] + H2O2 [mitochondria] + NADH [mitochondria] + PPi [mitochondria]
   Genes: HADHB

115. (No12) (HMR_6473No12)
   1.5288e-07 prot_Q16836 [extracellular] + pmet_HMR_6473 [mitochondria] -> 5-carboxy-gamma-chromanol [mitochondria] + acetyl-CoA [mitochondria] + AMP [mitochondria] + H2O2 [mitochondria] + NADH [mitochondria] + PPi [mitochondria]
   Genes: HADH

116. (No13) (HMR_6473No13)
   4.6296e-05 prot_Q5K4L6 [extracellular] + pmet_HMR_6473 [mitochondria] -> 5-carboxy-gamma-chromanol [mitochondria] + acetyl-CoA [mitochondria] + AMP [mitochondria] + H2O2 [mitochondria] + NADH [mitochondria] + PPi [mitochondria]
   Genes: SLC27A3

117. (No14) (HMR_6473No14)
   4.6296e-05 prot_Q4L235 [extracellular] + pmet_HMR_6473 [mitochondria] -> 5-carboxy-gamma-chromanol [mitochondria] + acetyl-CoA [mitochondria] + AMP [mitochondria] + H2O2 [mitochondria] + NADH [mitochondria] + PPi [mitochondria]
   Genes: AASDH

118. (No15) (HMR_6473No15)
   12.8601 prot_Q15067 [extracellular] + pmet_HMR_6473 [mitochondria] -> 5-carboxy-gamma-chromanol [mitochondria] + acetyl-CoA [mitochondria] + AMP [mitochondria] + H2O2 [mitochondria] + NADH [mitochondria] + PPi [mitochondria]
   Genes: ACOX1

119. (No16) (HMR_6473No16)
   4.6296e-05 prot_Q96CM8 [extracellular] + pmet_HMR_6473 [mitochondria] -> 5-carboxy-gamma-chromanol [mitochondria] + acetyl-CoA [mitochondria] + AMP [mitochondria] + H2O2 [mitochondria] + NADH [mitochondria] + PPi [mitochondria]
   Genes: ACSF2

120. (No17) (HMR_6473No17)
   4.6296e-05 prot_Q6P1M0 [extracellular] + pmet_HMR_6473 [mitochondria] -> 5-carboxy-gamma-chromanol [mitochondria] + acetyl-CoA [mitochondria] + AMP [mitochondria] + H2O2 [mitochondria] + NADH [mitochondria] + PPi [mitochondria]
   Genes: SLC27A4

121. (No18) (HMR_6473No18)
   1.8769e-05 prot_P42765 [extracellular] + pmet_HMR_6473 [mitochondria] -> 5-carboxy-gamma-chromanol [mitochondria] + acetyl-CoA [mitochondria] + AMP [mitochondria] + H2O2 [mitochondria] + NADH [mitochondria] + PPi [mitochondria]
   Genes: ACAA2

122. (No19) (HMR_6473No19)
   4.6296e-05 prot_Q4G176 [extracellular] + pmet_HMR_6473 [mitochondria] -> 5-carboxy-gamma-chromanol [mitochondria] + acetyl-CoA [mitochondria] + AMP [mitochondria] + H2O2 [mitochondria] + NADH [mitochondria] + PPi [mitochondria]
   Genes: ACSF3

123. (No20) (HMR_6473No20)
   8.4175e-07 prot_Q86TX2 [extracellular] + pmet_HMR_6473 [mitochondria] -> 5-carboxy-gamma-chromanol [mitochondria] + acetyl-CoA [mitochondria] + AMP [mitochondria] + H2O2 [mitochondria] + NADH [mitochondria] + PPi [mitochondria]
   Genes: ACOT1

124. (No21) (HMR_6473No21)
   4.5612e-06 prot_Q9UHK6 [extracellular] + pmet_HMR_6473 [mitochondria] -> 5-carboxy-gamma-chromanol [mitochondria] + acetyl-CoA [mitochondria] + AMP [mitochondria] + H2O2 [mitochondria] + NADH [mitochondria] + PPi [mitochondria]
   Genes: AMACR

125. (No2) (HMR_6472No2)
   1.5288e-07 prot_Q99714 [extracellular] + pmet_HMR_6472 [mitochondria] -> 7-carboxy-gamma-chromanol [mitochondria] + AMP [mitochondria] + H2O2 [mitochondria] + NADH [mitochondria] + PPi [mitochondria] + propanoyl-CoA [mitochondria]
   Genes: HSD17B10

126. (No3) (HMR_6472No3)
   2.3837e-06 prot_P40939 [extracellular] + pmet_HMR_6472 [mitochondria] -> 7-carboxy-gamma-chromanol [mitochondria] + AMP [mitochondria] + H2O2 [mitochondria] + NADH [mitochondria] + PPi [mitochondria] + propanoyl-CoA [mitochondria]
   Genes: HADHA

127. (No4) (HMR_6472No4)
   12.8601 prot_O15254 [extracellular] + pmet_HMR_6472 [mitochondria] -> 7-carboxy-gamma-chromanol [mitochondria] + AMP [mitochondria] + H2O2 [mitochondria] + NADH [mitochondria] + PPi [mitochondria] + propanoyl-CoA [mitochondria]
   Genes: ACOX3

128. (No5) (HMR_6472No5)
   8.4175e-07 prot_O00154 [extracellular] + pmet_HMR_6472 [mitochondria] -> 7-carboxy-gamma-chromanol [mitochondria] + AMP [mitochondria] + H2O2 [mitochondria] + NADH [mitochondria] + PPi [mitochondria] + propanoyl-CoA [mitochondria]
   Genes: ACOT7

129. (No6) (HMR_6472No6)
   1.5964e-07 prot_O14734 [extracellular] + pmet_HMR_6472 [mitochondria] -> 7-carboxy-gamma-chromanol [mitochondria] + AMP [mitochondria] + H2O2 [mitochondria] + NADH [mitochondria] + PPi [mitochondria] + propanoyl-CoA [mitochondria]
   Genes: ACOT8

130. (No7) (HMR_6472No7)
   8.4175e-07 prot_P49753 [extracellular] + pmet_HMR_6472 [mitochondria] -> 7-carboxy-gamma-chromanol [mitochondria] + AMP [mitochondria] + H2O2 [mitochondria] + NADH [mitochondria] + PPi [mitochondria] + propanoyl-CoA [mitochondria]
   Genes: ACOT2

131. (No8) (HMR_6472No8)
   4.9017e-08 prot_P30084 [extracellular] + pmet_HMR_6472 [mitochondria] -> 7-carboxy-gamma-chromanol [mitochondria] + AMP [mitochondria] + H2O2 [mitochondria] + NADH [mitochondria] + PPi [mitochondria] + propanoyl-CoA [mitochondria]
   Genes: ECHS1

132. (No9) (HMR_6472No9)
   4.6296e-05 prot_Q6PCB7 [extracellular] + pmet_HMR_6472 [mitochondria] -> 7-carboxy-gamma-chromanol [mitochondria] + AMP [mitochondria] + H2O2 [mitochondria] + NADH [mitochondria] + PPi [mitochondria] + propanoyl-CoA [mitochondria]
   Genes: SLC27A1

133. (No10) (HMR_6472No10)
   1.4172e-06 prot_P51659 [extracellular] + pmet_HMR_6472 [mitochondria] -> 7-carboxy-gamma-chromanol [mitochondria] + AMP [mitochondria] + H2O2 [mitochondria] + NADH [mitochondria] + PPi [mitochondria] + propanoyl-CoA [mitochondria]
   Genes: HSD17B4

134. (No11) (HMR_6472No11)
   1.8769e-05 prot_P55084 [extracellular] + pmet_HMR_6472 [mitochondria] -> 7-carboxy-gamma-chromanol [mitochondria] + AMP [mitochondria] + H2O2 [mitochondria] + NADH [mitochondria] + PPi [mitochondria] + propanoyl-CoA [mitochondria]
   Genes: HADHB

135. (No12) (HMR_6472No12)
   1.5288e-07 prot_Q16836 [extracellular] + pmet_HMR_6472 [mitochondria] -> 7-carboxy-gamma-chromanol [mitochondria] + AMP [mitochondria] + H2O2 [mitochondria] + NADH [mitochondria] + PPi [mitochondria] + propanoyl-CoA [mitochondria]
   Genes: HADH

136. (No13) (HMR_6472No13)
   4.6296e-05 prot_Q5K4L6 [extracellular] + pmet_HMR_6472 [mitochondria] -> 7-carboxy-gamma-chromanol [mitochondria] + AMP [mitochondria] + H2O2 [mitochondria] + NADH [mitochondria] + PPi [mitochondria] + propanoyl-CoA [mitochondria]
   Genes: SLC27A3

137. (No14) (HMR_6472No14)
   4.6296e-05 prot_Q4L235 [extracellular] + pmet_HMR_6472 [mitochondria] -> 7-carboxy-gamma-chromanol [mitochondria] + AMP [mitochondria] + H2O2 [mitochondria] + NADH [mitochondria] + PPi [mitochondria] + propanoyl-CoA [mitochondria]
   Genes: AASDH

138. (No15) (HMR_6472No15)
   12.8601 prot_Q15067 [extracellular] + pmet_HMR_6472 [mitochondria] -> 7-carboxy-gamma-chromanol [mitochondria] + AMP [mitochondria] + H2O2 [mitochondria] + NADH [mitochondria] + PPi [mitochondria] + propanoyl-CoA [mitochondria]
   Genes: ACOX1

139. (No16) (HMR_6472No16)
   4.6296e-05 prot_Q96CM8 [extracellular] + pmet_HMR_6472 [mitochondria] -> 7-carboxy-gamma-chromanol [mitochondria] + AMP [mitochondria] + H2O2 [mitochondria] + NADH [mitochondria] + PPi [mitochondria] + propanoyl-CoA [mitochondria]
   Genes: ACSF2

140. (No17) (HMR_6472No17)
   4.6296e-05 prot_Q6P1M0 [extracellular] + pmet_HMR_6472 [mitochondria] -> 7-carboxy-gamma-chromanol [mitochondria] + AMP [mitochondria] + H2O2 [mitochondria] + NADH [mitochondria] + PPi [mitochondria] + propanoyl-CoA [mitochondria]
   Genes: SLC27A4

141. (No18) (HMR_6472No18)
   1.8769e-05 prot_P42765 [extracellular] + pmet_HMR_6472 [mitochondria] -> 7-carboxy-gamma-chromanol [mitochondria] + AMP [mitochondria] + H2O2 [mitochondria] + NADH [mitochondria] + PPi [mitochondria] + propanoyl-CoA [mitochondria]
   Genes: ACAA2

142. (No19) (HMR_6472No19)
   4.6296e-05 prot_Q4G176 [extracellular] + pmet_HMR_6472 [mitochondria] -> 7-carboxy-gamma-chromanol [mitochondria] + AMP [mitochondria] + H2O2 [mitochondria] + NADH [mitochondria] + PPi [mitochondria] + propanoyl-CoA [mitochondria]
   Genes: ACSF3

143. (No20) (HMR_6472No20)
   8.4175e-07 prot_Q86TX2 [extracellular] + pmet_HMR_6472 [mitochondria] -> 7-carboxy-gamma-chromanol [mitochondria] + AMP [mitochondria] + H2O2 [mitochondria] + NADH [mitochondria] + PPi [mitochondria] + propanoyl-CoA [mitochondria]
   Genes: ACOT1

144. (No21) (HMR_6472No21)
   4.5612e-06 prot_Q9UHK6 [extracellular] + pmet_HMR_6472 [mitochondria] -> 7-carboxy-gamma-chromanol [mitochondria] + AMP [mitochondria] + H2O2 [mitochondria] + NADH [mitochondria] + PPi [mitochondria] + propanoyl-CoA [mitochondria]
   Genes: AMACR

145. (No2) (HMR_6471No2)
   1.5288e-07 prot_Q99714 [extracellular] + pmet_HMR_6471 [mitochondria] -> 9-carboxy-gamma-chromanol [mitochondria] + acetyl-CoA [mitochondria] + AMP [mitochondria] + H2O2 [mitochondria] + NADH [mitochondria] + PPi [mitochondria]
   Genes: HSD17B10

146. (No3) (HMR_6471No3)
   2.3837e-06 prot_P40939 [extracellular] + pmet_HMR_6471 [mitochondria] -> 9-carboxy-gamma-chromanol [mitochondria] + acetyl-CoA [mitochondria] + AMP [mitochondria] + H2O2 [mitochondria] + NADH [mitochondria] + PPi [mitochondria]
   Genes: HADHA

147. (No4) (HMR_6471No4)
   12.8601 prot_O15254 [extracellular] + pmet_HMR_6471 [mitochondria] -> 9-carboxy-gamma-chromanol [mitochondria] + acetyl-CoA [mitochondria] + AMP [mitochondria] + H2O2 [mitochondria] + NADH [mitochondria] + PPi [mitochondria]
   Genes: ACOX3

148. (No5) (HMR_6471No5)
   8.4175e-07 prot_O00154 [extracellular] + pmet_HMR_6471 [mitochondria] -> 9-carboxy-gamma-chromanol [mitochondria] + acetyl-CoA [mitochondria] + AMP [mitochondria] + H2O2 [mitochondria] + NADH [mitochondria] + PPi [mitochondria]
   Genes: ACOT7

149. (No6) (HMR_6471No6)
   1.5964e-07 prot_O14734 [extracellular] + pmet_HMR_6471 [mitochondria] -> 9-carboxy-gamma-chromanol [mitochondria] + acetyl-CoA [mitochondria] + AMP [mitochondria] + H2O2 [mitochondria] + NADH [mitochondria] + PPi [mitochondria]
   Genes: ACOT8

150. (No7) (HMR_6471No7)
   8.4175e-07 prot_P49753 [extracellular] + pmet_HMR_6471 [mitochondria] -> 9-carboxy-gamma-chromanol [mitochondria] + acetyl-CoA [mitochondria] + AMP [mitochondria] + H2O2 [mitochondria] + NADH [mitochondria] + PPi [mitochondria]
   Genes: ACOT2

151. (No8) (HMR_6471No8)
   4.9017e-08 prot_P30084 [extracellular] + pmet_HMR_6471 [mitochondria] -> 9-carboxy-gamma-chromanol [mitochondria] + acetyl-CoA [mitochondria] + AMP [mitochondria] + H2O2 [mitochondria] + NADH [mitochondria] + PPi [mitochondria]
   Genes: ECHS1

152. (No9) (HMR_6471No9)
   4.6296e-05 prot_Q6PCB7 [extracellular] + pmet_HMR_6471 [mitochondria] -> 9-carboxy-gamma-chromanol [mitochondria] + acetyl-CoA [mitochondria] + AMP [mitochondria] + H2O2 [mitochondria] + NADH [mitochondria] + PPi [mitochondria]
   Genes: SLC27A1

153. (No10) (HMR_6471No10)
   1.4172e-06 prot_P51659 [extracellular] + pmet_HMR_6471 [mitochondria] -> 9-carboxy-gamma-chromanol [mitochondria] + acetyl-CoA [mitochondria] + AMP [mitochondria] + H2O2 [mitochondria] + NADH [mitochondria] + PPi [mitochondria]
   Genes: HSD17B4

154. (No11) (HMR_6471No11)
   1.8769e-05 prot_P55084 [extracellular] + pmet_HMR_6471 [mitochondria] -> 9-carboxy-gamma-chromanol [mitochondria] + acetyl-CoA [mitochondria] + AMP [mitochondria] + H2O2 [mitochondria] + NADH [mitochondria] + PPi [mitochondria]
   Genes: HADHB

155. (No12) (HMR_6471No12)
   1.5288e-07 prot_Q16836 [extracellular] + pmet_HMR_6471 [mitochondria] -> 9-carboxy-gamma-chromanol [mitochondria] + acetyl-CoA [mitochondria] + AMP [mitochondria] + H2O2 [mitochondria] + NADH [mitochondria] + PPi [mitochondria]
   Genes: HADH

156. (No13) (HMR_6471No13)
   4.6296e-05 prot_Q5K4L6 [extracellular] + pmet_HMR_6471 [mitochondria] -> 9-carboxy-gamma-chromanol [mitochondria] + acetyl-CoA [mitochondria] + AMP [mitochondria] + H2O2 [mitochondria] + NADH [mitochondria] + PPi [mitochondria]
   Genes: SLC27A3

157. (No14) (HMR_6471No14)
   4.6296e-05 prot_Q4L235 [extracellular] + pmet_HMR_6471 [mitochondria] -> 9-carboxy-gamma-chromanol [mitochondria] + acetyl-CoA [mitochondria] + AMP [mitochondria] + H2O2 [mitochondria] + NADH [mitochondria] + PPi [mitochondria]
   Genes: AASDH

158. (No15) (HMR_6471No15)
   12.8601 prot_Q15067 [extracellular] + pmet_HMR_6471 [mitochondria] -> 9-carboxy-gamma-chromanol [mitochondria] + acetyl-CoA [mitochondria] + AMP [mitochondria] + H2O2 [mitochondria] + NADH [mitochondria] + PPi [mitochondria]
   Genes: ACOX1

159. (No16) (HMR_6471No16)
   4.6296e-05 prot_Q96CM8 [extracellular] + pmet_HMR_6471 [mitochondria] -> 9-carboxy-gamma-chromanol [mitochondria] + acetyl-CoA [mitochondria] + AMP [mitochondria] + H2O2 [mitochondria] + NADH [mitochondria] + PPi [mitochondria]
   Genes: ACSF2

160. (No17) (HMR_6471No17)
   4.6296e-05 prot_Q6P1M0 [extracellular] + pmet_HMR_6471 [mitochondria] -> 9-carboxy-gamma-chromanol [mitochondria] + acetyl-CoA [mitochondria] + AMP [mitochondria] + H2O2 [mitochondria] + NADH [mitochondria] + PPi [mitochondria]
   Genes: SLC27A4

161. (No18) (HMR_6471No18)
   1.8769e-05 prot_P42765 [extracellular] + pmet_HMR_6471 [mitochondria] -> 9-carboxy-gamma-chromanol [mitochondria] + acetyl-CoA [mitochondria] + AMP [mitochondria] + H2O2 [mitochondria] + NADH [mitochondria] + PPi [mitochondria]
   Genes: ACAA2

162. (No19) (HMR_6471No19)
   4.6296e-05 prot_Q4G176 [extracellular] + pmet_HMR_6471 [mitochondria] -> 9-carboxy-gamma-chromanol [mitochondria] + acetyl-CoA [mitochondria] + AMP [mitochondria] + H2O2 [mitochondria] + NADH [mitochondria] + PPi [mitochondria]
   Genes: ACSF3

163. (No20) (HMR_6471No20)
   8.4175e-07 prot_Q86TX2 [extracellular] + pmet_HMR_6471 [mitochondria] -> 9-carboxy-gamma-chromanol [mitochondria] + acetyl-CoA [mitochondria] + AMP [mitochondria] + H2O2 [mitochondria] + NADH [mitochondria] + PPi [mitochondria]
   Genes: ACOT1

164. (No21) (HMR_6471No21)
   4.5612e-06 prot_Q9UHK6 [extracellular] + pmet_HMR_6471 [mitochondria] -> 9-carboxy-gamma-chromanol [mitochondria] + acetyl-CoA [mitochondria] + AMP [mitochondria] + H2O2 [mitochondria] + NADH [mitochondria] + PPi [mitochondria]
   Genes: AMACR

165. HMR_6482
   13-carboxy-alpha-tocopherol + ATP + CoA + H+ + H2O + NAD+ + O2 -> 11-carboxy-alpha-chromanol + AMP + H2O2 + NADH + PPi + propanoyl-CoA  (mitochondria)

166. (arm) (arm_HMR_6484)
   11-carboxy-alpha-chromanol + ATP + CoA + H+ + H2O + NAD+ + O2 -> pmet_HMR_6484  (mitochondria)
   Genes: ACAA1 or HSD17B10 or HADHA or ACOX3 or ACOT7 or ACOT8 or ACOT2 or ECHS1 or SLC27A1 or HSD17B4 or HADHB or HADH or SLC27A3 or AASDH or ACOX1 or ACSF2 or SLC27A4 or ACAA2 or ACSF3 or ACOT1 or AMACR

167. (No1) (HMR_6484No1)
   1.8769e-05 prot_P09110 [extracellular] + pmet_HMR_6484 [mitochondria] -> 9-carboxy-alpha-chromanol [mitochondria] + acetyl-CoA [mitochondria] + AMP [mitochondria] + H2O2 [mitochondria] + NADH [mitochondria] + PPi [mitochondria]
   Genes: ACAA1

168. (arm) (arm_HMR_6486)
   9-carboxy-alpha-chromanol + ATP + CoA + H+ + H2O + NAD+ + O2 -> pmet_HMR_6486  (mitochondria)
   Genes: ACAA1 or HSD17B10 or HADHA or ACOX3 or ACOT7 or ACOT8 or ACOT2 or ECHS1 or SLC27A1 or HSD17B4 or HADHB or HADH or SLC27A3 or AASDH or ACOX1 or ACSF2 or SLC27A4 or ACAA2 or ACSF3 or ACOT1 or AMACR

169. (No1) (HMR_6486No1)
   1.8769e-05 prot_P09110 [extracellular] + pmet_HMR_6486 [mitochondria] -> 7-carboxy-alpha-chromanol [mitochondria] + AMP [mitochondria] + H2O2 [mitochondria] + NADH [mitochondria] + PPi [mitochondria] + propanoyl-CoA [mitochondria]
   Genes: ACAA1

170. HMR_6488
   7-carboxy-alpha-chromanol + ATP + CoA + H+ + H2O + NAD+ + O2 -> 5-carboxy-alpha-chromanol + acetyl-CoA + AMP + H2O2 + NADH + PPi  (mitochondria)

171. (arm) (arm_HMR_6436)
   5-carboxy-alpha-chromanol + ATP + CoA + H+ + H2O + NAD+ + O2 -> pmet_HMR_6436  (mitochondria)
   Genes: ACAA1 or HSD17B10 or HADHA or ACOX3 or ACOT7 or ACOT8 or ACOT2 or ECHS1 or SLC27A1 or HSD17B4 or HADHB or HADH or SLC27A3 or AASDH or ACOX1 or ACSF2 or SLC27A4 or ACAA2 or ACSF3 or ACOT1 or AMACR

172. (No1) (HMR_6436No1)
   1.8769e-05 prot_P09110 [extracellular] + pmet_HMR_6436 [mitochondria] -> 3-carboxy-alpha-chromanol [mitochondria] + AMP [mitochondria] + H2O2 [mitochondria] + NADH [mitochondria] + PPi [mitochondria] + propanoyl-CoA [mitochondria]
   Genes: ACAA1

173. (No2) (HMR_6436No2)
   1.5288e-07 prot_Q99714 [extracellular] + pmet_HMR_6436 [mitochondria] -> 3-carboxy-alpha-chromanol [mitochondria] + AMP [mitochondria] + H2O2 [mitochondria] + NADH [mitochondria] + PPi [mitochondria] + propanoyl-CoA [mitochondria]
   Genes: HSD17B10

174. (No3) (HMR_6436No3)
   2.3837e-06 prot_P40939 [extracellular] + pmet_HMR_6436 [mitochondria] -> 3-carboxy-alpha-chromanol [mitochondria] + AMP [mitochondria] + H2O2 [mitochondria] + NADH [mitochondria] + PPi [mitochondria] + propanoyl-CoA [mitochondria]
   Genes: HADHA

175. (No4) (HMR_6436No4)
   12.8601 prot_O15254 [extracellular] + pmet_HMR_6436 [mitochondria] -> 3-carboxy-alpha-chromanol [mitochondria] + AMP [mitochondria] + H2O2 [mitochondria] + NADH [mitochondria] + PPi [mitochondria] + propanoyl-CoA [mitochondria]
   Genes: ACOX3

176. (No5) (HMR_6436No5)
   8.4175e-07 prot_O00154 [extracellular] + pmet_HMR_6436 [mitochondria] -> 3-carboxy-alpha-chromanol [mitochondria] + AMP [mitochondria] + H2O2 [mitochondria] + NADH [mitochondria] + PPi [mitochondria] + propanoyl-CoA [mitochondria]
   Genes: ACOT7

177. (No6) (HMR_6436No6)
   1.5964e-07 prot_O14734 [extracellular] + pmet_HMR_6436 [mitochondria] -> 3-carboxy-alpha-chromanol [mitochondria] + AMP [mitochondria] + H2O2 [mitochondria] + NADH [mitochondria] + PPi [mitochondria] + propanoyl-CoA [mitochondria]
   Genes: ACOT8

178. (No7) (HMR_6436No7)
   8.4175e-07 prot_P49753 [extracellular] + pmet_HMR_6436 [mitochondria] -> 3-carboxy-alpha-chromanol [mitochondria] + AMP [mitochondria] + H2O2 [mitochondria] + NADH [mitochondria] + PPi [mitochondria] + propanoyl-CoA [mitochondria]
   Genes: ACOT2

179. (No8) (HMR_6436No8)
   4.9017e-08 prot_P30084 [extracellular] + pmet_HMR_6436 [mitochondria] -> 3-carboxy-alpha-chromanol [mitochondria] + AMP [mitochondria] + H2O2 [mitochondria] + NADH [mitochondria] + PPi [mitochondria] + propanoyl-CoA [mitochondria]
   Genes: ECHS1

180. (No9) (HMR_6436No9)
   4.6296e-05 prot_Q6PCB7 [extracellular] + pmet_HMR_6436 [mitochondria] -> 3-carboxy-alpha-chromanol [mitochondria] + AMP [mitochondria] + H2O2 [mitochondria] + NADH [mitochondria] + PPi [mitochondria] + propanoyl-CoA [mitochondria]
   Genes: SLC27A1

181. (No10) (HMR_6436No10)
   1.4172e-06 prot_P51659 [extracellular] + pmet_HMR_6436 [mitochondria] -> 3-carboxy-alpha-chromanol [mitochondria] + AMP [mitochondria] + H2O2 [mitochondria] + NADH [mitochondria] + PPi [mitochondria] + propanoyl-CoA [mitochondria]
   Genes: HSD17B4

182. (No11) (HMR_6436No11)
   1.8769e-05 prot_P55084 [extracellular] + pmet_HMR_6436 [mitochondria] -> 3-carboxy-alpha-chromanol [mitochondria] + AMP [mitochondria] + H2O2 [mitochondria] + NADH [mitochondria] + PPi [mitochondria] + propanoyl-CoA [mitochondria]
   Genes: HADHB

183. (No12) (HMR_6436No12)
   1.5288e-07 prot_Q16836 [extracellular] + pmet_HMR_6436 [mitochondria] -> 3-carboxy-alpha-chromanol [mitochondria] + AMP [mitochondria] + H2O2 [mitochondria] + NADH [mitochondria] + PPi [mitochondria] + propanoyl-CoA [mitochondria]
   Genes: HADH

184. (No13) (HMR_6436No13)
   4.6296e-05 prot_Q5K4L6 [extracellular] + pmet_HMR_6436 [mitochondria] -> 3-carboxy-alpha-chromanol [mitochondria] + AMP [mitochondria] + H2O2 [mitochondria] + NADH [mitochondria] + PPi [mitochondria] + propanoyl-CoA [mitochondria]
   Genes: SLC27A3

185. (No14) (HMR_6436No14)
   4.6296e-05 prot_Q4L235 [extracellular] + pmet_HMR_6436 [mitochondria] -> 3-carboxy-alpha-chromanol [mitochondria] + AMP [mitochondria] + H2O2 [mitochondria] + NADH [mitochondria] + PPi [mitochondria] + propanoyl-CoA [mitochondria]
   Genes: AASDH

186. (No15) (HMR_6436No15)
   12.8601 prot_Q15067 [extracellular] + pmet_HMR_6436 [mitochondria] -> 3-carboxy-alpha-chromanol [mitochondria] + AMP [mitochondria] + H2O2 [mitochondria] + NADH [mitochondria] + PPi [mitochondria] + propanoyl-CoA [mitochondria]
   Genes: ACOX1

187. (No16) (HMR_6436No16)
   4.6296e-05 prot_Q96CM8 [extracellular] + pmet_HMR_6436 [mitochondria] -> 3-carboxy-alpha-chromanol [mitochondria] + AMP [mitochondria] + H2O2 [mitochondria] + NADH [mitochondria] + PPi [mitochondria] + propanoyl-CoA [mitochondria]
   Genes: ACSF2

188. (No17) (HMR_6436No17)
   4.6296e-05 prot_Q6P1M0 [extracellular] + pmet_HMR_6436 [mitochondria] -> 3-carboxy-alpha-chromanol [mitochondria] + AMP [mitochondria] + H2O2 [mitochondria] + NADH [mitochondria] + PPi [mitochondria] + propanoyl-CoA [mitochondria]
   Genes: SLC27A4

189. (No18) (HMR_6436No18)
   1.8769e-05 prot_P42765 [extracellular] + pmet_HMR_6436 [mitochondria] -> 3-carboxy-alpha-chromanol [mitochondria] + AMP [mitochondria] + H2O2 [mitochondria] + NADH [mitochondria] + PPi [mitochondria] + propanoyl-CoA [mitochondria]
   Genes: ACAA2

190. (No19) (HMR_6436No19)
   4.6296e-05 prot_Q4G176 [extracellular] + pmet_HMR_6436 [mitochondria] -> 3-carboxy-alpha-chromanol [mitochondria] + AMP [mitochondria] + H2O2 [mitochondria] + NADH [mitochondria] + PPi [mitochondria] + propanoyl-CoA [mitochondria]
   Genes: ACSF3

191. (No20) (HMR_6436No20)
   8.4175e-07 prot_Q86TX2 [extracellular] + pmet_HMR_6436 [mitochondria] -> 3-carboxy-alpha-chromanol [mitochondria] + AMP [mitochondria] + H2O2 [mitochondria] + NADH [mitochondria] + PPi [mitochondria] + propanoyl-CoA [mitochondria]
   Genes: ACOT1

192. (No21) (HMR_6436No21)
   4.5612e-06 prot_Q9UHK6 [extracellular] + pmet_HMR_6436 [mitochondria] -> 3-carboxy-alpha-chromanol [mitochondria] + AMP [mitochondria] + H2O2 [mitochondria] + NADH [mitochondria] + PPi [mitochondria] + propanoyl-CoA [mitochondria]
   Genes: AMACR

193. (No2) (HMR_6486No2)
   1.5288e-07 prot_Q99714 [extracellular] + pmet_HMR_6486 [mitochondria] -> 7-carboxy-alpha-chromanol [mitochondria] + AMP [mitochondria] + H2O2 [mitochondria] + NADH [mitochondria] + PPi [mitochondria] + propanoyl-CoA [mitochondria]
   Genes: HSD17B10

194. (No3) (HMR_6486No3)
   2.3837e-06 prot_P40939 [extracellular] + pmet_HMR_6486 [mitochondria] -> 7-carboxy-alpha-chromanol [mitochondria] + AMP [mitochondria] + H2O2 [mitochondria] + NADH [mitochondria] + PPi [mitochondria] + propanoyl-CoA [mitochondria]
   Genes: HADHA

195. (No4) (HMR_6486No4)
   12.8601 prot_O15254 [extracellular] + pmet_HMR_6486 [mitochondria] -> 7-carboxy-alpha-chromanol [mitochondria] + AMP [mitochondria] + H2O2 [mitochondria] + NADH [mitochondria] + PPi [mitochondria] + propanoyl-CoA [mitochondria]
   Genes: ACOX3

196. (No5) (HMR_6486No5)
   8.4175e-07 prot_O00154 [extracellular] + pmet_HMR_6486 [mitochondria] -> 7-carboxy-alpha-chromanol [mitochondria] + AMP [mitochondria] + H2O2 [mitochondria] + NADH [mitochondria] + PPi [mitochondria] + propanoyl-CoA [mitochondria]
   Genes: ACOT7

197. (No6) (HMR_6486No6)
   1.5964e-07 prot_O14734 [extracellular] + pmet_HMR_6486 [mitochondria] -> 7-carboxy-alpha-chromanol [mitochondria] + AMP [mitochondria] + H2O2 [mitochondria] + NADH [mitochondria] + PPi [mitochondria] + propanoyl-CoA [mitochondria]
   Genes: ACOT8

198. (No7) (HMR_6486No7)
   8.4175e-07 prot_P49753 [extracellular] + pmet_HMR_6486 [mitochondria] -> 7-carboxy-alpha-chromanol [mitochondria] + AMP [mitochondria] + H2O2 [mitochondria] + NADH [mitochondria] + PPi [mitochondria] + propanoyl-CoA [mitochondria]
   Genes: ACOT2

199. (No8) (HMR_6486No8)
   4.9017e-08 prot_P30084 [extracellular] + pmet_HMR_6486 [mitochondria] -> 7-carboxy-alpha-chromanol [mitochondria] + AMP [mitochondria] + H2O2 [mitochondria] + NADH [mitochondria] + PPi [mitochondria] + propanoyl-CoA [mitochondria]
   Genes: ECHS1

200. (No9) (HMR_6486No9)
   4.6296e-05 prot_Q6PCB7 [extracellular] + pmet_HMR_6486 [mitochondria] -> 7-carboxy-alpha-chromanol [mitochondria] + AMP [mitochondria] + H2O2 [mitochondria] + NADH [mitochondria] + PPi [mitochondria] + propanoyl-CoA [mitochondria]
   Genes: SLC27A1

201. (No10) (HMR_6486No10)
   1.4172e-06 prot_P51659 [extracellular] + pmet_HMR_6486 [mitochondria] -> 7-carboxy-alpha-chromanol [mitochondria] + AMP [mitochondria] + H2O2 [mitochondria] + NADH [mitochondria] + PPi [mitochondria] + propanoyl-CoA [mitochondria]
   Genes: HSD17B4

202. (No11) (HMR_6486No11)
   1.8769e-05 prot_P55084 [extracellular] + pmet_HMR_6486 [mitochondria] -> 7-carboxy-alpha-chromanol [mitochondria] + AMP [mitochondria] + H2O2 [mitochondria] + NADH [mitochondria] + PPi [mitochondria] + propanoyl-CoA [mitochondria]
   Genes: HADHB

203. (No12) (HMR_6486No12)
   1.5288e-07 prot_Q16836 [extracellular] + pmet_HMR_6486 [mitochondria] -> 7-carboxy-alpha-chromanol [mitochondria] + AMP [mitochondria] + H2O2 [mitochondria] + NADH [mitochondria] + PPi [mitochondria] + propanoyl-CoA [mitochondria]
   Genes: HADH

204. (No13) (HMR_6486No13)
   4.6296e-05 prot_Q5K4L6 [extracellular] + pmet_HMR_6486 [mitochondria] -> 7-carboxy-alpha-chromanol [mitochondria] + AMP [mitochondria] + H2O2 [mitochondria] + NADH [mitochondria] + PPi [mitochondria] + propanoyl-CoA [mitochondria]
   Genes: SLC27A3

205. (No14) (HMR_6486No14)
   4.6296e-05 prot_Q4L235 [extracellular] + pmet_HMR_6486 [mitochondria] -> 7-carboxy-alpha-chromanol [mitochondria] + AMP [mitochondria] + H2O2 [mitochondria] + NADH [mitochondria] + PPi [mitochondria] + propanoyl-CoA [mitochondria]
   Genes: AASDH

206. (No15) (HMR_6486No15)
   12.8601 prot_Q15067 [extracellular] + pmet_HMR_6486 [mitochondria] -> 7-carboxy-alpha-chromanol [mitochondria] + AMP [mitochondria] + H2O2 [mitochondria] + NADH [mitochondria] + PPi [mitochondria] + propanoyl-CoA [mitochondria]
   Genes: ACOX1

207. (No16) (HMR_6486No16)
   4.6296e-05 prot_Q96CM8 [extracellular] + pmet_HMR_6486 [mitochondria] -> 7-carboxy-alpha-chromanol [mitochondria] + AMP [mitochondria] + H2O2 [mitochondria] + NADH [mitochondria] + PPi [mitochondria] + propanoyl-CoA [mitochondria]
   Genes: ACSF2

208. (No17) (HMR_6486No17)
   4.6296e-05 prot_Q6P1M0 [extracellular] + pmet_HMR_6486 [mitochondria] -> 7-carboxy-alpha-chromanol [mitochondria] + AMP [mitochondria] + H2O2 [mitochondria] + NADH [mitochondria] + PPi [mitochondria] + propanoyl-CoA [mitochondria]
   Genes: SLC27A4

209. (No18) (HMR_6486No18)
   1.8769e-05 prot_P42765 [extracellular] + pmet_HMR_6486 [mitochondria] -> 7-carboxy-alpha-chromanol [mitochondria] + AMP [mitochondria] + H2O2 [mitochondria] + NADH [mitochondria] + PPi [mitochondria] + propanoyl-CoA [mitochondria]
   Genes: ACAA2

210. (No19) (HMR_6486No19)
   4.6296e-05 prot_Q4G176 [extracellular] + pmet_HMR_6486 [mitochondria] -> 7-carboxy-alpha-chromanol [mitochondria] + AMP [mitochondria] + H2O2 [mitochondria] + NADH [mitochondria] + PPi [mitochondria] + propanoyl-CoA [mitochondria]
   Genes: ACSF3

211. (No20) (HMR_6486No20)
   8.4175e-07 prot_Q86TX2 [extracellular] + pmet_HMR_6486 [mitochondria] -> 7-carboxy-alpha-chromanol [mitochondria] + AMP [mitochondria] + H2O2 [mitochondria] + NADH [mitochondria] + PPi [mitochondria] + propanoyl-CoA [mitochondria]
   Genes: ACOT1

212. (No21) (HMR_6486No21)
   4.5612e-06 prot_Q9UHK6 [extracellular] + pmet_HMR_6486 [mitochondria] -> 7-carboxy-alpha-chromanol [mitochondria] + AMP [mitochondria] + H2O2 [mitochondria] + NADH [mitochondria] + PPi [mitochondria] + propanoyl-CoA [mitochondria]
   Genes: AMACR